One subsystem of 180295.0 (lanl/friendlyNets), a genome-scale metabolic model of Atopostipes suicloacalis: 57 reactions and 29 genes.
The model file names no subsystems; reactions are grouped by the subsystem or pathway that their identifiers have in BiGG, VMH, KEGG or MetaCyc, so a group may be only a fragment of its pathway.

1. XTP pyrophosphohydrolase, EC 3.6.1.-, 3.6.1.19, 3.6.1.66
   XTP + H2O -> XMP + PPi + 2 H+  (cytosol)
   Genes: SHE47919.1

2. Xanthosine-5'-phosphate:L-glutamine amido-ligase (AMP-forming), EC 6.3.5.2
   L-Glutamine + H2O + ATP + XMP -> PPi + AMP + L-Glutamate + 3 H+ + GMP  (cytosol)
   Genes: SHE85343.1 or SHE85343.1

3. inosine-5'-phosphate:NADP+ oxidoreductase (aminating), EC 1.6.6.8, 1.7.1.7
   NADPH + GMP + 2 H+ -> NADP + NH3 + IMP  (cytosol)
   Genes: SHE56599.1

4. Inosine 5'-monophosphate phosphohydrolase, EC 3.1.3.5, 3.1.3.99
   H2O + IMP -> Phosphate + Inosine  (cytosol)
   Genes: SHE81907.1 or SHF12682.1

5. inosine:phosphate alpha-D-ribosyltransferase, EC 2.4.2.1, 2.4.2.15
   Inosine + Phosphate <-> Ribose 1-phosphate + HYXN  (cytosol)
   Genes: SHE41677.1 or SHE80363.1

6. IMP:diphosphate phospho-D-ribosyltransferase, EC 2.4.2.8
   PRPP + HYXN -> PPi + IMP + H+  (cytosol)
   Genes: SHE64605.1

7. IMP:L-aspartate ligase (GDP-forming), EC 6.3.4.4
   GTP + L-Aspartate + IMP -> Phosphate + GDP + 2 H+ + Adenylosuccinate  (cytosol)

8. N6-(1,2-dicarboxyethyl)AMP AMP-lyase (fumarate-forming), EC 4.3.2.2
   Adenylosuccinate <-> Fumarate + AMP  (cytosol)
   Genes: SHE74278.1

9. 1-(5'-Phosphoribosyl)-5-amino-4-(N-succinocarboxamide)-imidazole AMP-lyase, EC 4.3.2.2
   SAICAR <-> H+ + Fumarate + AICAR  (cytosol)
   Genes: SHE74278.1

10. 1-(5'-Phosphoribosyl)-5-amino-4-imidazolecarboxamide:pyrophosphate phosphoribosyltransferase, EC 2.4.2.7
   AICAR + PPi + H+ <-> 5-Amino-4-imidazolecarboxyamide + PRPP  (cytosol)
   Genes: SHE42985.1

11. AMP:diphosphate phospho-D-ribosyltransferase, EC 2.4.2.7, 2.4.2.8
   PRPP + Adenine -> PPi + AMP + H+  (cytosol)
   Genes: SHE42985.1

12. GMP:diphosphate 5-phospho-alpha-D-ribosyltransferase, EC 2.4.2.22, 2.4.2.7, 2.4.2.8
   PRPP + Guanine -> PPi + H+ + GMP  (cytosol)
   Genes: SHE64605.1

13. Guanosine 5'-monophosphate phosphohydrolase, EC 3.1.3.5
   H2O + GMP -> Guanosine + Phosphate  (cytosol)
   Genes: SHE81907.1 or SHF12682.1

14. guanosine:phosphate alpha-D-ribosyltransferase, EC 2.4.2.1, 2.4.2.15
   Phosphate + Guanosine <-> Guanine + Ribose 1-phosphate  (cytosol)
   Genes: SHE41677.1 or SHE80363.1

15. Deoxyguanosine:orthophosphate ribosyltransferase, EC 2.4.2.1, 2.4.2.4
   Phosphate + Deoxyguanosine <-> Guanine + deoxyribose-1-phosphate  (cytosol)
   Genes: SHE41677.1 or SHE80363.1

16. Guanine aminohydrolase, EC 3.5.4.3
   H2O + H+ + Guanine -> NH3 + XAN  (cytosol)
   Genes: SHE78906.1

17. Xanthosine ribohydrolase, EC 3.2.2.1, 3.2.2.8
   Xanthosine + H2O <-> D-Ribose + XAN  (cytosol)
   Genes: SHE78876.1

18. Inosine ribohydrolase, EC 3.2.2.1, 3.2.2.2, 3.2.2.8
   H2O + Inosine <-> D-Ribose + HYXN  (cytosol)
   Genes: SHE78876.1

19. Guanosine ribohydrolase, EC 3.2.2.1, 3.2.2.8
   H2O + Guanosine <-> D-Ribose + Guanine  (cytosol)
   Genes: SHE78876.1

20. Deoxyinosine:orthophosphate ribosyltransferase, EC 2.4.2.1, 2.4.2.4
   Deoxyinosine + Phosphate <-> HYXN + deoxyribose-1-phosphate  (cytosol)
   Genes: SHE41677.1 or SHE80363.1

21. Deoxyadenosine:orthophosphate ribosyltransferase, EC 2.4.2.1
   Phosphate + Deoxyadenosine <-> Adenine + deoxyribose-1-phosphate  (cytosol)
   Genes: SHE41677.1 or SHE80363.1

22. Adenosine:phosphate alpha-D-ribosyltransferase, EC 2.4.2.1
   Phosphate + Adenosine <-> Adenine + Ribose 1-phosphate  (cytosol)
   Genes: SHE41677.1 or SHE80363.1

23. Xanthosine:orthophosphate ribosyltransferase, EC 2.4.2.-, 2.4.2.1
   Phosphate + Xanthosine <-> XAN + Ribose 1-phosphate  (cytosol)
   Genes: SHE41677.1 or SHE80363.1

24. XMP:pyrophosphate phosphoribosyltransferase, EC 2.4.2.22, 2.4.2.8
   PRPP + XAN -> PPi + H+ + XMP  (cytosol)
   Genes: SHE67364.1

25. Xanthosine 5'-phosphate phosphohydrolase, EC 3.1.3.5
   H2O + XMP -> Phosphate + Xanthosine  (cytosol)
   Genes: SHE81907.1 or SHF12682.1

26. Xanthosine-5'-phosphate:ammonia ligase (AMP-forming), EC 6.3.4.1, 6.3.5.2
   ATP + NH3 + XMP -> PPi + AMP + 3 H+ + GMP  (cytosol)

27. ATP:GMP phosphotransferase, EC 2.7.4.8
   ATP + H+ + GMP <-> ADP + GDP  (cytosol)
   Genes: SHE62927.1 or SHE73066.1

28. guanosine-3',5'-bis(diphosphate) 3'-diphosphohydrolase, EC 3.1.7.2
   Guanosine 3',5'-bis(diphosphate) + H2O -> GDP + PPi  (cytosol)
   Genes: SHE44572.1

29. ATP:AMP phosphotransferase, EC 2.7.4.3
   ATP + AMP + H+ <-> 2 ADP  (cytosol)
   Genes: SHE76041.1 or SHE28746.1

30. 2'-Deoxyguanosine 5'-triphosphate:oxydized-thioredoxin 2'-oxidoreductase, EC 1.17.4.2
   GTP + trdrd -> H2O + dGTP + trdox  (cytosol)
   Genes: SHE37119.1

31. dGTP:pyruvate 2-O-phosphotransferase, EC 2.7.1.40
   dGTP + Pyruvate <-> dGDP + Phosphoenolpyruvate + H+  (cytosol)
   Genes: SHF15587.1

32. dATP:pyruvate 2-O-phosphotransferase, EC 2.7.1.40
   Pyruvate + dATP <-> Phosphoenolpyruvate + H+ + dADP  (cytosol)
   Genes: SHF15587.1

33. ATP:dAMP phosphotransferase, EC 2.7.4.11, 2.7.4.3
   ATP + H+ + dAMP <-> ADP + dADP  (cytosol)
   Genes: SHE76041.1 or SHE28746.1

34. ATP:dADP phosphotransferase, EC 2.7.4.6
   ATP + dADP <-> ADP + dATP  (cytosol)
   Genes: SHE34146.1

35. ATP:(d)GMP phosphotransferase, EC 2.7.4.12, 2.7.4.8
   ATP + H+ + dGMP <-> ADP + dGDP  (cytosol)
   Genes: SHE62927.1 or SHE73066.1

36. ATP:dGDP phosphotransferase, EC 2.7.4.6
   ATP + dGDP <-> ADP + dGTP  (cytosol)
   Genes: SHE34146.1

37. 2'-Deoxyguanosine 5'-triphosphate diphosphohydrolase, EC 3.6.1.-, 3.6.1.19
   H2O + dGTP -> PPi + 2 H+ + dGMP  (cytosol)
   Genes: SHE64436.1

38. 2'-Deoxyguanosine 5'-monophosphate phosphohydrolase, EC 3.1.3.5
   dGMP + H2O -> Deoxyguanosine + Phosphate  (cytosol)
   Genes: SHE81907.1 or SHF12682.1

39. ATP:deoxyguanosine 5'-phosphotransferase, EC 2.7.1.113
   ATP + Deoxyguanosine -> ADP + H+ + dGMP  (cytosol)
   Genes: SHE27303.1 and SHE27303.1

40. ATP:GDP phosphotransferase, EC 2.7.4.6
   ATP + GDP <-> ADP + GTP  (cytosol)
   Genes: SHE34146.1

41. Adenosine 5'-monophosphate phosphohydrolase, EC 3.1.3.5
   H2O + AMP -> Adenosine + Phosphate  (cytosol)
   Genes: SHE81907.1 or SHF12682.1

42. ATP:IDP phosphotransferase, EC 2.7.4.6
   ATP + IDP <-> ADP + ITP  (cytosol)
   Genes: SHE34146.1

43. Inosine 5'-triphosphate pyrophosphohydrolase, EC 3.6.1.-, 3.6.1.19, 3.6.1.8
   ITP + H2O -> PPi + 2 H+ + IMP  (cytosol)
   Genes: SHE47919.1

44. ADPribose ribophosphohydrolase, EC 3.6.1.-, 3.6.1.13, 3.6.1.21
   ADPribose + H2O -> AMP + 2 H+ + ribose-5-phosphate  (cytosol)
   Genes: SHE38216.1

45. 2'-Deoxyadenosine 5'-diphosphate:oxidized-thioredoxin 2'-oxidoreductase, EC 1.17.4.1
   ADP + trdrd -> H2O + dADP + trdox  (cytosol)
   Genes: SHE64697.1 and SHE64735.1

46. GTP:pyruvate 2-O-phosphotransferase, EC 2.7.1.40
   Pyruvate + GTP -> GDP + Phosphoenolpyruvate + H+  (cytosol)
   Genes: SHF15587.1

47. ATP:GTP 3'-diphosphotransferase, EC 2.7.6.5
   ATP + GTP -> Guanosine 5'-triphosphate,3'-diphosphate + AMP + 2 H+  (cytosol)
   Genes: SHE44572.1

48. ATP diphosphate-lyase (cyclizing; 3',5'-cyclic-AMP-forming), EC 4.6.1.1
   ATP -> cAMP + PPi + H+  (cytosol)
   Genes: SHF09269.1

49. GTP phosphohydrolase (vesicle-releasing), EC 3.6.1.15, 3.6.1.5, 3.6.5.1
   H2O + GTP -> Phosphate + GDP + H+  (cytosol)
   Genes: SHE72779.1

50. GTP diphosphohydrolase (diphosphate-forming), EC 3.6.1.19, 3.6.1.8
   H2O + GTP -> PPi + 2 H+ + GMP  (cytosol)
   Genes: SHE64436.1

51. 2'-Deoxyguanosine 5'-diphosphate:oxidized-thioredoxin 2'-oxidoreductase, EC 1.17.4.1
   GDP + trdrd -> H2O + dGDP + trdox  (cytosol)
   Genes: (SHE64697.1 and SHE64735.1) or SHE47995.1

52. ATP diphosphohydrolase (diphosphate-forming), EC 3.6.1.8
   H2O + ATP -> PPi + AMP + 2 H+  (cytosol)
   Genes: SHE64436.1

53. 2'-Deoxyinosine-5'-triphosphate pyrophosphohydrolase, EC 3.6.1.-, 3.6.1.19
   dITP + H2O -> dIMP + PPi + 2 H+  (cytosol)
   Genes: SHE47919.1

54. 2'-Deoxyadenosine 5'-triphosphate:oxydized-thioredoxin 2'-oxidoreductase, EC 1.17.4.2
   ATP + trdrd -> H2O + dATP + trdox  (cytosol)
   Genes: SHE37119.1

55. rxn04457
   5-Hydroxy-2-oxo-4-ureido-2,5-dihydro-1H-imidazole-5-carboxylate -> (R)-Allantoin + CO2  (cytosol)

56. ATP:deoxyadenosine 5'-phosphotransferase, EC 2.7.1.76
   Deoxyadenosine + ATP -> dAMP + ADP + H+  (cytosol)
   Genes: SHE27303.1 and SHE27303.1

57. 2'-Deoxyadenosine 5'-monophosphate phosphohydrolase, EC 3.1.3.5
   H2O + dAMP -> Phosphate + Deoxyadenosine  (cytosol)
   Genes: SHE81907.1 or SHF12682.1

Genes: SHE64605.1, SHE41677.1, SHE80363.1, SHE74278.1, SHE42985.1, SHE47919.1, SHE44572.1, SHE56599.1, SHE76041.1, SHE28746.1, SHE81907.1, SHF12682.1, SHF15587.1, SHE85343.1, SHE37119.1, SHE27303.1, SHE78876.1, SHE34146.1, SHE62927.1, SHE73066.1, SHE67364.1, SHE38216.1, SHE64697.1, SHE64735.1, SHF09269.1, SHE72779.1, SHE64436.1, SHE47995.1, SHE78906.1

Subsystem: Purine metabolism